# Nucleotide metabolism - Aeromicrobium chenweiae
KEGG pathway aez01232
Organism: Aeromicrobium chenweiae (Prokaryotes > Bacteria > Actinomycetota > Aeromicrobium)
Derived from the reference map by orthology, which does not show that the pathway is active here.
Class: Pathway map

Guanine ribonucleotide biosynthesis, IMP => GDP,GTP (module M00050, complete in this genome)
1) IMP => Xanthosine 5'-phosphate. IMP + NAD+ + H2O <=> Xanthosine 5'-phosphate + NADH + H+ (R01130, EC 1.1.1.205). Catalysed by IMP dehydrogenase: C3E78_14520, C3E78_14530.
2) Xanthosine 5'-phosphate => GMP. ATP + Xanthosine 5'-phosphate + Ammonia <=> AMP + Diphosphate + GMP (R01230, EC 6.3.5.2). Catalysed by GMP synthase (glutamine-hydrolysing): C3E78_14470. Alternatively: ATP + Xanthosine 5'-phosphate + L-Glutamine + H2O <=> AMP + Diphosphate + GMP + L-Glutamate (R01231, EC 6.3.5.2). Catalysed by GMP synthase (glutamine-hydrolysing): C3E78_14470.
3) GMP <=> GDP. ATP + GMP <=> ADP + GDP (R00332, EC 2.7.4.8). Catalysed by guanylate kinase: C3E78_10190.
4) GDP <=> GTP. ATP + GDP <=> ADP + GTP (R00330, EC 2.7.4.6). Catalysed by nucleoside-diphosphate kinase: C3E78_05570.

Pyrimidine ribonucleotide biosynthesis, UMP => UDP/UTP,CDP/CTP (module M00052, complete in this genome)
1) UMP <=> UDP. ATP + UMP <=> ADP + UDP (R00158, EC 2.7.4.22). Catalysed by uridylate kinase: C3E78_11595.
2) UDP <=> UTP. ATP + UDP <=> ADP + UTP (R00156, EC 2.7.4.6). Catalysed by nucleoside-diphosphate kinase: C3E78_05570.
3) UTP => CTP. ATP + UTP + Ammonia <=> ADP + Orthophosphate + CTP (R00571, EC 6.3.4.2). Catalysed by CTP synthase: C3E78_09900. Alternatively: ATP + UTP + L-Glutamine + H2O <=> ADP + Orthophosphate + CTP + L-Glutamate (R00573, EC 6.3.4.2). Catalysed by CTP synthase: C3E78_09900.
4) CTP <=> CDP. ATP + CDP <=> ADP + CTP (R00570, EC 2.7.4.6). Catalysed by nucleoside-diphosphate kinase: C3E78_05570.

Adenine ribonucleotide biosynthesis, IMP => ADP,ATP (module M00049, complete in this genome)
1) IMP => N6-(1,2-Dicarboxyethyl)-AMP. GTP + IMP + L-Aspartate <=> GDP + Orthophosphate + N6-(1,2-Dicarboxyethyl)-AMP (R01135, EC 6.3.4.4). Catalysed by adenylosuccinate synthase: C3E78_01750.
2) N6-(1,2-Dicarboxyethyl)-AMP => AMP. N6-(1,2-Dicarboxyethyl)-AMP <=> Fumarate + AMP (R01083, EC 4.3.2.2). Catalysed by adenylosuccinate lyase: C3E78_01760.
3) AMP <=> ADP. ATP + AMP <=> 2 ADP (R00127, EC 2.7.4.3). Catalysed by adenylate kinase: C3E78_14800.
4) ADP <=> ATP. ATP + NDP <=> ADP + Nucleoside triphosphate (R00331, EC 2.7.4.6). Catalysed by nucleoside-diphosphate kinase: C3E78_05570.

Deoxyribonucleotide biosynthesis, ADP/GDP/CDP/UDP => dATP/dGTP/dCTP/dUTP (module M00053, partly present)
1) ADP => dADP. dADP + Thioredoxin disulfide + H2O <=> Thioredoxin + ADP (R02017, EC 1.17.4.1). Catalysed by ribonucleoside-diphosphate reductase alpha chain: C3E78_11000.
2) dADP <=> dATP. ATP + dADP <=> ADP + dATP (R01137, EC 2.7.4.6). Catalysed by nucleoside-diphosphate kinase: C3E78_05570.
3) New starting compound: GDP => dGDP. dGDP + Thioredoxin disulfide + H2O <=> GDP + Thioredoxin (R02019, EC 1.17.4.1). Catalysed by ribonucleoside-diphosphate reductase alpha chain: C3E78_11000.
4) dGDP <=> dGTP. ATP + dGDP <=> ADP + dGTP (R01857, EC 2.7.4.6). Catalysed by nucleoside-diphosphate kinase: C3E78_05570.
5) New starting compound: CDP => dCDP. dCDP + Thioredoxin disulfide + H2O <=> Thioredoxin + CDP (R02024, EC 1.17.4.1). Catalysed by ribonucleoside-diphosphate reductase alpha chain: C3E78_11000.
6) dCDP <=> dCTP. ATP + dCDP <=> ADP + dCTP (R02326, EC 2.7.4.6). Catalysed by nucleoside-diphosphate kinase: C3E78_05570.
7) New starting compound: UDP <=> dUDP. dUDP + Thioredoxin disulfide + H2O <=> Thioredoxin + UDP (R02018, EC 1.17.4.1). Catalysed by ribonucleoside-diphosphate reductase alpha chain: C3E78_11000.
8) dUDP <=> dUTP. ATP + dUDP <=> ADP + dUTP (R02331, EC 2.7.4.6). Catalysed by nucleoside-diphosphate kinase: C3E78_05570.

Pyrimidine deoxyribonucleotide biosynthesis, UDP => dTTP (module M00938, partly present)
1) UDP <=> dUDP. Reaction R02018 (C3E78_11000), as in step 7 of module M00053.
2) dUDP <=> dUTP. Reaction R02331 (C3E78_05570), as in step 8 of module M00053.
3) dUTP => dUMP. dUTP + H2O <=> dUMP + Diphosphate (R02100, EC 3.6.1.23). Catalysed by dUTP diphosphatase: C3E78_07625.
4) dUMP => dTMP. dUMP + 5,10-Methylenetetrahydrofolate <=> Dihydrofolate + dTMP (R02101, EC 2.1.1.45). Catalysed by thymidylate synthase: C3E78_11315.
5) dTMP => dTDP. ATP + dTMP <=> ADP + dTDP (R02094, EC 2.7.4.9). Catalysed by dTMP kinase: tmk (C3E78_01590).
6) dTDP <=> dTTP. ATP + dTDP <=> ADP + dTTP (R02093, EC 2.7.4.6). Catalysed by nucleoside-diphosphate kinase: C3E78_05570.

Adenine ribonucleotide degradation, AMP => Urate (module M00958, partly present)
1) AMP => IMP. Reaction R00181. No gene is listed for this step.
2) IMP => Inosine. IMP + H2O <=> Inosine + Orthophosphate (R01126, EC 3.1.3.5). Catalysed by 5'-nucleotidase: C3E78_14010, C3E78_14015; 5'-nucleotidase: C3E78_03530.
3) From the substrate of step 1: AMP => Adenosine. AMP + H2O <=> Adenosine + Orthophosphate (R00183, EC 3.1.3.5). Catalysed by 5'-nucleotidase: C3E78_14010, C3E78_14015; 5'-nucleotidase: C3E78_03530.
4) Adenosine => Inosine. Adenosine + H2O <=> Inosine + Ammonia (R01560, EC 3.5.4.4). Catalysed by adenosine deaminase: C3E78_14130; purine-nucleoside/S-methyl-5'-thioadenosine phosphorylase / adenosine deaminase: C3E78_07170.
5) Inosine <=> Hypoxanthine. Inosine + Orthophosphate <=> Hypoxanthine + alpha-D-Ribose 1-phosphate (R01863, EC 2.4.2.1). Catalysed by purine-nucleoside phosphorylase: C3E78_13985; purine-nucleoside/S-methyl-5'-thioadenosine phosphorylase / adenosine deaminase: C3E78_07170.
6) Hypoxanthine => Xanthine. Reaction R01768 or R01769. No gene is listed for this step.
7) Xanthine => Urate. Reaction R02103 or R02107. No gene is listed for this step.

Guanine ribonucleotide degradation, GMP => Urate (module M00959, partly present)
1) GMP => Guanosine. GMP + H2O <=> Guanosine + Orthophosphate (R01227, EC 3.1.3.5). Catalysed by 5'-nucleotidase: C3E78_14010, C3E78_14015; 5'-nucleotidase: C3E78_03530.
2) Guanosine <=> Guanine. Guanosine + Orthophosphate <=> Guanine + alpha-D-Ribose 1-phosphate (R02147, EC 2.4.2.1). Catalysed by purine-nucleoside phosphorylase: C3E78_13985; purine-nucleoside/S-methyl-5'-thioadenosine phosphorylase / adenosine deaminase: C3E78_07170.
3) Guanine => Xanthine. Reaction R01676. No gene is listed for this step.
4) Xanthine => Urate. Reaction R02103 or R02107. No gene is listed for this step.

Further reactions
* Adenine <=> AMP. AMP + Diphosphate <=> Adenine + 5-Phospho-alpha-D-ribose 1-diphosphate (R00190, EC 2.4.2.7). Catalysed by adenine phosphoribosyltransferase: C3E78_10340.
* Adenine => Hypoxanthine. Adenine + H2O <=> Hypoxanthine + Ammonia (R01244, EC 3.5.4.2). Catalysed by adenine deaminase: C3E78_11615.
* Hypoxanthine => IMP. IMP + Diphosphate <=> Hypoxanthine + 5-Phospho-alpha-D-ribose 1-diphosphate (R01132, EC 2.4.2.8). Catalysed by hypoxanthine phosphoribosyltransferase: hpt (C3E78_15990).
* GMP => IMP. IMP + Ammonia + NADP+ <=> GMP + NADPH + H+ (R01134, EC 1.7.1.7). Catalysed by GMP reductase: C3E78_01480.
* dGTP => Deoxyguanosine. dGTP + H2O <=> Deoxyguanosine + Triphosphate (R01856, EC 3.1.5.1). Catalysed by dGTPase: C3E78_06280.
* dGMP => Deoxyguanosine. dGMP + H2O <=> Deoxyguanosine + Orthophosphate (R01968, EC 3.1.3.5). Catalysed by 5'-nucleotidase: C3E78_14010, C3E78_14015; 5'-nucleotidase: C3E78_03530.
* Deoxyguanosine <=> Guanine. Deoxyguanosine + Orthophosphate <=> Guanine + 2-Deoxy-D-ribose 1-phosphate (R01969, EC 2.4.2.1). Catalysed by purine-nucleoside phosphorylase: C3E78_13985.
* Guanine => GMP. GMP + Diphosphate <=> Guanine + 5-Phospho-alpha-D-ribose 1-diphosphate (R01229, EC 2.4.2.8). Catalysed by hypoxanthine phosphoribosyltransferase: hpt.
* dGMP <=> dGDP. ATP + dGMP <=> ADP + dGDP (R02090, EC 2.7.4.8). Catalysed by guanylate kinase: C3E78_10190.
* Uracil => UMP. UMP + Diphosphate <=> Uracil + 5-Phospho-alpha-D-ribose 1-diphosphate (R00966, EC 2.4.2.9). Catalysed by uracil phosphoribosyltransferase: C3E78_00870.
* UMP => Uridine. UMP + H2O <=> Uridine + Orthophosphate (R00963, EC 3.1.3.5). Catalysed by 5'-nucleotidase: C3E78_14010, C3E78_14015; 5'-nucleotidase: C3E78_03530.
* Uridine => UMP. ATP + Uridine <=> ADP + UMP (R00964, EC 2.7.1.48). Catalysed by uridine kinase: C3E78_14025.
* Uridine => UMP. GTP + Uridine <=> GDP + UMP (R00968, EC 2.7.1.48). Catalysed by uridine kinase: C3E78_14025.
* CMP => Cytidine. CMP + H2O <=> Cytidine + Orthophosphate (R00511, EC 3.1.3.5). Catalysed by 5'-nucleotidase: C3E78_14010, C3E78_14015; 5'-nucleotidase: C3E78_03530.
* Cytidine => CMP. ATP + Cytidine <=> ADP + CMP (R00513, EC 2.7.1.48). Catalysed by uridine kinase: C3E78_14025.
* CMP <=> CDP. ATP + CMP <=> ADP + CDP (R00512, EC 2.7.4.25). Catalysed by CMP/dCMP kinase: C3E78_09855.
* Cytidine => CMP. GTP + Cytidine <=> GDP + CMP (R00517, EC 2.7.1.48). Catalysed by uridine kinase: C3E78_14025.
* Cytidine => Uridine. Cytidine + H2O <=> Uridine + Ammonia (R01878, EC 3.5.4.5). Catalysed by cytidine deaminase: C3E78_14150.
* dUMP => dUDP. ATP + dUMP <=> ADP + dUDP (R02098, EC 2.7.4.9). Catalysed by dTMP kinase: tmk.
* dUMP => Deoxyuridine. dUMP + H2O <=> Deoxyuridine + Orthophosphate (R02102, EC 3.1.3.5). Catalysed by 5'-nucleotidase: C3E78_14010, C3E78_14015; 5'-nucleotidase: C3E78_03530.
* Deoxyuridine => dUMP. ATP + Deoxyuridine <=> ADP + dUMP (R02099, EC 2.7.1.21). Catalysed by thymidine kinase: C3E78_07575.
* dCMP => Deoxycytidine. dCMP + H2O <=> Deoxycytidine + Orthophosphate (R01664, EC 3.1.3.5). Catalysed by 5'-nucleotidase: C3E78_14010, C3E78_14015; 5'-nucleotidase: C3E78_03530.
* dCMP <=> dCDP. ATP + dCMP <=> ADP + dCDP (R01665, EC 2.7.4.25). Catalysed by CMP/dCMP kinase: C3E78_09855.
* Deoxycytidine => Deoxyuridine. Deoxycytidine + H2O <=> Deoxyuridine + Ammonia (R02485, EC 3.5.4.5). Catalysed by cytidine deaminase: C3E78_14150.
* dCTP => dUTP. dCTP + H2O <=> dUTP + Ammonia (R02325, EC 3.5.4.13). Catalysed by dCTP deaminase: C3E78_17120.
* dTMP => Thymidine. dTMP + H2O <=> Thymidine + Orthophosphate (R01569, EC 3.1.3.5). Catalysed by 5'-nucleotidase: C3E78_14010, C3E78_14015; 5'-nucleotidase: C3E78_03530.
* Thymidine => dTMP. ATP + Thymidine <=> ADP + dTMP (R01567, EC 2.7.1.21). Catalysed by thymidine kinase: C3E78_07575.
* Thymidine <=> Thymine. Thymidine + Orthophosphate <=> Thymine + 2-Deoxy-D-ribose 1-phosphate (R01570, EC 2.4.2.4). Catalysed by thymidine phosphorylase: C3E78_14140.
* dTTP => dTMP. dTTP + H2O <=> dTMP + Diphosphate (R11323, EC 3.6.1.-). Catalysed by nucleoside triphosphate pyrophosphatase: C3E78_13940.
* Adenosine <=> AMP. ATP + Adenosine <=> ADP + AMP (R00185, EC 2.7.1.20). Catalysed by adenosine kinase: C3E78_06945.
* Adenosine <=> Adenine. Adenosine + Orthophosphate <=> Adenine + alpha-D-Ribose 1-phosphate (R01561, EC 2.4.2.1). Catalysed by purine-nucleoside phosphorylase: C3E78_13985; purine-nucleoside/S-methyl-5'-thioadenosine phosphorylase / adenosine deaminase: C3E78_07170.
* Xanthine => Xanthosine 5'-phosphate. Xanthosine 5'-phosphate + Diphosphate <=> Xanthine + 5-Phospho-alpha-D-ribose 1-diphosphate (R02142, EC 2.4.2.8). Catalysed by hypoxanthine phosphoribosyltransferase: hpt.
* Xanthosine 5'-phosphate => Xanthosine. Xanthosine 5'-phosphate + H2O <=> Xanthosine + Orthophosphate (R02719, EC 3.1.3.5). Catalysed by 5'-nucleotidase: C3E78_14010, C3E78_14015; 5'-nucleotidase: C3E78_03530.
* Xanthosine <=> Xanthine. Xanthosine + Orthophosphate <=> Xanthine + alpha-D-Ribose 1-phosphate (R02297, EC 2.4.2.1). Catalysed by purine-nucleoside phosphorylase: C3E78_13985.
* UTP => UMP. UTP + H2O <=> UMP + Diphosphate (R00662, EC 3.6.1.-). Catalysed by nucleoside triphosphate pyrophosphatase: C3E78_13940.
* CTP => CMP. CTP + H2O <=> CMP + Diphosphate (R00515, EC 3.6.1.-). Catalysed by nucleoside triphosphate pyrophosphatase: C3E78_13940.
* XTP => Xanthosine 5'-phosphate. XTP + H2O <=> Xanthosine 5'-phosphate + Diphosphate (R02720, EC 3.6.1.66). Catalysed by XTP/dITP diphosphohydrolase: rdgB (C3E78_04905).
* dIDP <=> dITP. ATP + dIDP <=> ADP + dITP (R03530, EC 2.7.4.6). Catalysed by nucleoside-diphosphate kinase: C3E78_05570.
* dITP => 2'-Deoxyinosine 5'-phosphate. dITP + H2O <=> 2'-Deoxyinosine 5'-phosphate + Diphosphate (R03531, EC 3.6.1.66). Catalysed by XTP/dITP diphosphohydrolase: rdgB.
* 2'-Deoxyinosine 5'-phosphate => Deoxyinosine. 2'-Deoxyinosine 5'-phosphate + H2O <=> Deoxyinosine + Orthophosphate (R12958, EC 3.1.3.5). Catalysed by 5'-nucleotidase: C3E78_14010, C3E78_14015; 5'-nucleotidase: C3E78_03530.
* Deoxyinosine <=> Hypoxanthine. Deoxyinosine + Orthophosphate <=> Hypoxanthine + 2-Deoxy-D-ribose 1-phosphate (R02748, EC 2.4.2.1). Catalysed by purine-nucleoside phosphorylase: C3E78_13985.
* IDP <=> ITP. ATP + IDP <=> ADP + ITP (R00722, EC 2.7.4.6). Catalysed by nucleoside-diphosphate kinase: C3E78_05570.
* dAMP <=> dADP. ATP + dAMP <=> ADP + dADP (R01547, EC 2.7.4.3). Catalysed by adenylate kinase: C3E78_14800.
* dAMP => Deoxyadenosine. dAMP + H2O <=> Deoxyadenosine + Orthophosphate (R02088, EC 3.1.3.5). Catalysed by 5'-nucleotidase: C3E78_14010, C3E78_14015; 5'-nucleotidase: C3E78_03530.
* Deoxyadenosine => Deoxyinosine. Deoxyadenosine + H2O <=> Deoxyinosine + Ammonia (R02556, EC 3.5.4.4). Catalysed by adenosine deaminase: C3E78_14130.
* Deoxyadenosine <=> Adenine. Deoxyadenosine + Orthophosphate <=> Adenine + 2-Deoxy-D-ribose 1-phosphate (R02557, EC 2.4.2.1). Catalysed by purine-nucleoside phosphorylase: C3E78_13985.

Modules complete in this genome
* Adenine ribonucleotide biosynthesis, IMP => ADP,ATP (M00049)
* Guanine ribonucleotide biosynthesis, IMP => GDP,GTP (M00050)
* Pyrimidine ribonucleotide biosynthesis, UMP => UDP/UTP,CDP/CTP (M00052)
